Glutathione metabolism in Lactiplantibacillus plantarum
Subsystem of Lactobacillus plantarum strain RI-511 (Tjmoutinho/Lactobacillus), a genome-scale metabolic model of Lactiplantibacillus plantarum. It holds 5 reactions and 5 genes.
The model file names no subsystems; reactions are grouped by the subsystem or pathway that their identifiers have in BiGG, VMH, KEGG or MetaCyc, so a group may be only a fragment of its pathway.

reaction | equation | compartment | EC | gene rule | PMID
rxn00650_c: L-cysteinylglycine dipeptidase | H2O + Cys-Gly <-> Glycine + L-Cysteine | cytosol | 3.4.11.1, 3.4.11.2, 3.4.11.23 | 1590_._374_._peg_._898 or 1590_._374_._peg_._2183 | -
rxn00351_c: gamma-L-Glutamyl-L-cysteine:glycine ligase (ADP-forming) | ATP + Glycine + gamma-Glutamylcysteine -> ADP + Phosphate + GSH + H+ | cytosol | 6.3.2.3 | 1590_._374_._peg_._2611 | -
rxn00205_c: Glutathione:hydrogen-peroxide oxidoreductase | H2O2 + 2 GSH -> 2 H2O + Oxidized glutathione | cytosol | 1.11.1.9 | 1590_._374_._peg_._32 or 1590_._374_._peg_._32 | -
rxn06060_c: Thiosulfate:thiol sulfurtransferase | 2 GSH + H2S2O3 <-> H+ + Sulfite + Oxidized glutathione + H2S | cytosol | 2.8.1.3 | 1590_._374_._peg_._2515 | -
rxn00646_c: L-Glutamate:L-cysteine gamma-ligase (ADP-forming) | ATP + L-Glutamate + L-Cysteine -> ADP + Phosphate + H+ + gamma-Glutamylcysteine | cytosol | 6.3.2.2 | 1590_._374_._peg_._2611 | -